SRR9222191.asm1 (Gibbons-Lab/2021_microbiome_course_data): Alternate Carbon Metabolism
Organism: an organism or community that the file does not name
113 reactions and 102 genes.
The model file names no subsystems; reactions are grouped by the subsystem or pathway that their identifiers have in BiGG, VMH, KEGG or MetaCyc, so a group may be only a fragment of its pathway.

1. 1,3-propanediol dehydrogenase (13PPDH2)
   3-Hydroxypropanal + H+ + NADPH <-> 1,3-Propanediol + NADP+  (cytosol)
   Genes: k79_139_81

2. 2-dehydro-3-deoxy-D-arabinonate Aldolase (2DDARAA)
   2-dehydro-3-deoxy-D-arabinonate <-> Glycolaldehyde + Pyruvate  (cytosol)
   Genes: k79_141_26

3. 2-dehydro-D-gluconate reductase (NADH) (2DGLCNRx)
   2-Dehydro-D-gluconate + H+ + NADH -> D-Gluconate + NAD+  (cytosol)

4. 5-keto-D-gluconate 5-reductase (5DKGR)
   D-Gluconate + NAD+ <-> 5-Dehydro-D-gluconate + H+ + NADH  (cytosol)
   Genes: k79_75_27

5. Gluconokinase (GNK), EC 2.7.1.12
   ATP + D-Gluconate -> 6-Phospho-D-gluconate + ADP + H+  (cytosol)
   Genes: k79_139_159

6. Phosphogluconate phosphatase (GNP)
   6-Phospho-D-gluconate + H2O -> D-Gluconate + Phosphate  (cytosol)
   Genes: k79_68_99

7. Alpha-amylase (periplasm) (AAMYLpp)
   1,4-alpha-D-glucan -> Maltohexaose  (periplasm)
   Genes: k79_63_102 or k79_9_10

8. Arbutin 6-phosphate glucohydrolase (AB6PGH), EC 3.2.1.86
   Arbutin 6-phosphate + H2O -> D-Glucose 6-phosphate + Hydroquinone  (cytosol)
   Genes: k79_128_29 or k79_41_23 or k79_53_7 or k79_68_19 or (k79_128_29 and k79_53_7)

9. Phosphoglucomutase (PGMT), EC 5.4.2.2, 5.4.2.5, 5.4.2.8
   D-Glucose 1-phosphate <-> D-Glucose 6-phosphate  (cytosol)
   Genes: k79_15_8 or k79_22_7 or k79_63_66 or k79_68_92 or k79_68_99

10. N-acetylmuramate 6-phosphate hydrolase (ACM6PH), EC 4.2.1.126
   N-acetylmuramate 6-phosphate + H2O -> N-Acetyl-D-glucosamine 6-phosphate + D-Lactate  (cytosol)
   Genes: k79_128_33

11. N-acetylglucosamine-6-phosphate deacetylase (AGDC), EC 3.5.1.25
   N-Acetyl-D-glucosamine 6-phosphate + H2O -> Acetate + D-Glucosamine 6-phosphate  (cytosol)
   Genes: k79_131_22 or k79_73_25

12. Glucosamine-6-phosphate deaminase (G6PDA), EC 3.5.99.6
   D-Glucosamine 6-phosphate + H2O -> D-Fructose 6-phosphate + Ammonium  (cytosol)
   Genes: k79_141_22 or k79_73_26

13. Allulose 6-phosphate epimerase (ALLULPE), EC 5.1.3.-
   Allulose 6-phosphate <-> D-Fructose 6-phosphate  (cytosol)
   Genes: k79_47_49

14. D-fructose 6-phosphate phosphatase (F6PP)
   D-Fructose 6-phosphate + H2O -> D-Fructose + Phosphate  (cytosol)
   Genes: k79_112_48 or k79_136_68 or k79_35_50 or k79_68_99

15. Hexokinase (D-fructose:ATP) (HEX7), EC 2.7.1.1, 2.7.1.4
   ATP + D-Fructose -> ADP + D-Fructose 6-phosphate + H+  (cytosol)
   Genes: k79_112_12 or k79_112_13 or k79_31_5 or k79_40_4 or k79_68_21

16. Mannitol-1-phosphate 5-dehydrogenase (M1PD), EC 1.1.1.17
   D-Mannitol 1-phosphate + NAD+ <-> D-Fructose 6-phosphate + H+ + NADH  (cytosol)

17. Sorbitol-6-phosphate dehydrogenase (SBTPD), EC 1.1.1.140
   NAD+ + D-Sorbitol 6-phosphate <-> D-Fructose 6-phosphate + H+ + NADH  (cytosol)

18. N-acetylmannosamine 6-phosphate epimerase (AMANAPEr), EC 5.1.3.9
   N-Acetyl-D-mannosamine 6-phosphate <-> N-Acetyl-D-glucosamine 6-phosphate  (cytosol)
   Genes: k79_141_16

19. N-Acetylneuraminate lyase (ACNML), EC 4.1.3.3
   N-Acetylneuraminate -> N-Acetyl-D-mannosamine + Pyruvate  (cytosol)
   Genes: k79_141_26

20. N-acetyl-D-mannosamine kinase (AMANK), EC 2.7.1.60
   N-Acetyl-D-mannosamine + ATP -> N-Acetyl-D-mannosamine 6-phosphate + ADP + H+  (cytosol)
   Genes: k79_112_13 or k79_128_34 or k79_141_23

21. Alcohol dehydrogenase (methanol) (ALCD1), EC 1.1.1.244
   Methanol + NAD+ <-> Formaldehyde + H+ + NADH  (cytosol)
   Genes: k79_41_18

22. Alcohol dehydrogenase (butanol) (ALCD4), EC 1.1.1.-
   Butanol + NAD+ <-> Butanal + H+ + NADH  (cytosol)
   Genes: k79_41_18 or k79_59_78

23. Aldehyde dehydrogenase (butanal, NAD) (ALDD4)
   Butanal + H2O + NAD+ -> Butyrate (n-C4:0) + 2 H+ + NADH  (cytosol)
   Genes: k79_104_64

24. Acetyl-CoA:butyrate-CoA transferase (BUTCT), EC 2.8.3.8
   Acetyl-CoA + Butyrate (n-C4:0) -> Acetate + Butanoyl-CoA  (cytosol)

25. Aldehyde dehydrogenase (phenylacetaldehyde, NAD) (ALDD19xr), EC 1.2.1.39, 1.2.1.5
   H2O + NAD+ + Phenylacetaldehyde <-> 2 H+ + NADH + Phenylacetic acid  (cytosol)
   Genes: k79_104_64

26. Aldehyde dehydrogenase (propanal, NADP) (ALDD3y)
   H2O + NADP+ + Propanal -> 2 H+ + NADPH + Propionate (n-C3:0)  (cytosol)
   Genes: k79_139_81

27. Propionate kinase (PPAKr), EC 2.7.2.15
   ADP + Propanoyl phosphate <-> ATP + Propionate (n-C3:0)  (cytosol)
   Genes: k79_141_88

28. Allose kinase (ALLK), EC 2.7.1.55
   D-Allose + ATP -> ADP + D-Allose 6-phosphate + H+  (cytosol)
   Genes: k79_74_1

29. Allose 6-phosphate isomerase (ALLPI), EC 5.3.1.6
   D-Allose 6-phosphate <-> Allulose 6-phosphate  (cytosol)
   Genes: k79_132_62

30. Allantoate amidohydrolase (ALLTAMH), EC 3.5.3.9
   Allantoate + 2 H2O + 2 H+ -> CO2 + 2 Ammonium + (-)-Ureidoglycolate  (cytosol)

31. Altronate hydrolase (ALTRH), EC 4.2.1.7
   D-Altronate -> 2-Dehydro-3-deoxy-D-gluconate + H2O  (cytosol)
   Genes: k79_75_33

32. 2-dehydro-3-deoxygluconokinase (DDGLK), EC 2.7.1.178, 2.7.1.45
   2-Dehydro-3-deoxy-D-gluconate + ATP -> 2-Dehydro-3-deoxy-D-gluconate 6-phosphate + ADP + H+  (cytosol)
   Genes: k79_75_28

33. L-ascorbate 6-phosphate lactonase (ASCBPL), EC 3.1.1.-
   L-ascorbate-6-phosphate + H2O -> 3-keto-L-gulonate-6-phosphate + H+  (cytosol)

34. 3-keto-L-gulonate 6-phosphate decarboxylase (KG6PDC), EC 4.1.1.85
   3-keto-L-gulonate-6-phosphate + H+ -> CO2 + L-Xylulose 5-phosphate  (cytosol)

35. L-xylulose 5-phosphate 3-epimerase (X5PL3E), EC 5.-.-.-, 5.1.3.22
   L-Xylulose 5-phosphate -> L-Ribulose 5-phosphate  (cytosol)

36. L-ribulose-phosphate 4-epimerase (RBP4E), EC 5.1.3.4
   L-Ribulose 5-phosphate <-> D-Xylulose 5-phosphate  (cytosol)
   Genes: k79_47_49

37. 6-phospho-beta-glucosidase (BGLA1)
   6-Phospho-beta-D-glucosyl-(1,4)-D-glucose + H2O -> D-Glucose 6-phosphate + D-Glucose  (cytosol)
   Genes: k79_128_29 or k79_41_23 or k79_53_7 or k79_68_19

38. 3,5-cyclic-nucleotide phosphodiesterase (CDGUNPD)
   Cyclic diguanosine monophosphate + H2O -> 5-Phosphoguanylyl(3->5)guanosine + H+  (cytosol)
   Genes: k79_60_121 or k79_60_6 or k79_68_25 or k79_68_38 or k79_74_99

39. Cytidine hydrolase (CYTDH), EC 3.2.2.3, 3.2.2.8
   Cytidine + H2O -> Cytosine + D-Ribose  (cytosol)
   Genes: k79_22_24

40. Ribokinase (RBK), EC 2.7.1.15
   ATP + D-Ribose -> ADP + H+ + Alpha-D-Ribose 5-phosphate  (cytosol)
   Genes: k79_31_5 or k79_40_4 or k79_68_46

41. Phosphopentomutase (PPM), EC 5.4.2.2, 5.4.2.7
   Alpha-D-Ribose 1-phosphate <-> Alpha-D-Ribose 5-phosphate  (cytosol)
   Genes: k79_136_30 or k79_15_8 or k79_63_66

42. Ribose 5-phosphate phosphatase (R5PP)
   H2O + Alpha-D-Ribose 5-phosphate -> Phosphate + D-Ribose  (cytosol)
   Genes: k79_112_48 or k79_136_68 or k79_35_50 or k79_68_99

43. Diacetylchitobiose-6-phosphate hydrolase (DC6PH)
   Diacetylchitobiose-6-phosphate + H2O -> N-Acetyl-D-glucosamine 6-phosphate + N-Acetyl-D-glucosamine  (cytosol)
   Genes: k79_128_29

44. 2,5-diketo-D-gluconate reductase (DKGLCNR1)
   2,5-diketo-D-gluconate + H+ + NADPH -> 2-Dehydro-L-gulonate + NADP+  (cytosol)
   Genes: k79_134_9 or k79_53_10

45. 2-Dehydro-L-gulonate reductase to gluconate (NADH) (2DGULRGx)
   2-Dehydro-L-gulonate + H+ + NADH -> D-Gluconate + NAD+  (cytosol)

46. Deoxyribokinase (DRBK), EC 2.7.1.15
   ATP + Deoxyribose -> 2-Deoxy-D-ribose 5-phosphate + ADP + H+  (cytosol)
   Genes: k79_31_5 or k79_40_4 or k79_68_46

47. Deoxyribose-phosphate aldolase (DRPA), EC 4.1.2.4
   2-Deoxy-D-ribose 5-phosphate -> Acetaldehyde + Glyceraldehyde 3-phosphate  (cytosol)
   Genes: k79_47_116

48. Aldehyde dehydrogenase (acetaldehyde, NAD) (ALDD2x), EC 1.2.1.3, 1.2.1.5
   Acetaldehyde + H2O + NAD+ -> Acetate + 2 H+ + NADH  (cytosol)
   Genes: k79_104_64

49. Aldehyde dehydrogenase (acetaldehyde, NADP) (ALDD2y), EC 1.2.1.-, 1.2.1.4, 1.2.1.5
   Acetaldehyde + H2O + NADP+ -> Acetate + 2 H+ + NADPH  (cytosol)
   Genes: k79_104_64 or k79_139_81 or k79_95_7

50. Glyceraldehyde-3-phosphate phosphatase (GAPP)
   Glyceraldehyde 3-phosphate + H2O -> D-Glyceraldehyde + Phosphate  (cytosol)
   Genes: k79_22_7

51. Alcohol dehydrogenase (glycerol) (ALCD19), EC 1.1.1.21, 1.1.1.72
   D-Glyceraldehyde + H+ + NADH <-> Glycerol + NAD+  (cytosol)
   Genes: k79_139_81 or k79_41_18 or k79_59_78 or k79_60_74

52. Glycerol dehydrogenase (GLYCDx), EC 1.1.1.6
   Glycerol + NAD+ -> Dihydroxyacetone + H+ + NADH  (cytosol)
   Genes: k79_29_30

53. Dihydroxyacetone phosphotransferase (DHAPT), EC 2.7.1.121
   Dihydroxyacetone + Phosphoenolpyruvate -> Dihydroxyacetone phosphate + Pyruvate  (cytosol)
   Genes: k79_141_74 or (k79_141_74 and k79_141_75)

54. Alkaline phosphatase (ALKP), EC 3.1.3.1, 3.1.3.2
   Dihydroxyacetone phosphate + H2O -> Dihydroxyacetone + Phosphate  (cytosol)
   Genes: k79_104_55 or k79_68_99

55. Glycerol-3-phosphate dehydrogenase (NADP) (G3PD2), EC 1.1.1.94
   Glycerol 3-phosphate + NADP+ <-> Dihydroxyacetone phosphate + H+ + NADPH  (cytosol)
   Genes: k79_47_81

56. Tagatose-bisphosphate aldolase (TGBPA), EC 4.1.2.40
   D-Tagatose 1,6-biphosphate <-> Dihydroxyacetone phosphate + Glyceraldehyde 3-phosphate  (cytosol)
   Genes: k79_72_13

57. Glycerol kinase (GLYK), EC 2.7.1.30
   ATP + Glycerol -> ADP + Glycerol 3-phosphate + H+  (cytosol)
   Genes: k79_17_42

58. Glycerol-3-phosphatase (G3PT), EC 3.1.3.2, 3.1.3.21
   Glycerol 3-phosphate + H2O -> Glycerol + Phosphate  (cytosol)
   Genes: k79_112_48 or k79_136_68 or k79_9_13

59. Phosphopentomutase 2 (deoxyribose) (PPM2), EC 5.4.2.7
   2-Deoxy-D-ribose 1-phosphate <-> 2-Deoxy-D-ribose 5-phosphate  (cytosol)
   Genes: k79_136_30

60. D-fructose 1-phosphate phosphatase (F1PP)
   D-Fructose 1-phosphate + H2O -> D-Fructose + Phosphate  (cytosol)
   Genes: k79_136_68 or k79_35_50 or k79_68_99

61. Beta-fructofuranosidase (FFSD), EC 3.2.1.26
   H2O + Sucrose 6-phosphate -> D-Fructose + D-Glucose 6-phosphate  (cytosol)
   Genes: k79_100_24 or k79_31_4 or k79_40_3

62. Fructose-1-phosphate kinase (FRUK), EC 2.7.1.56
   ATP + D-Fructose 1-phosphate -> ADP + D-Fructose 1,6-bisphosphate + H+  (cytosol)
   Genes: k79_132_38 or k79_33_4 or k79_59_17

63. Glycerol 2-phosphate phosphatase (periplasmic) (G2PPpp), EC 3.1.3.19
   Glycerol 2-phosphate + H2O -> Glycerol + Phosphate  (periplasm)
   Genes: k79_104_55

64. Galactarate dehydratase (GALCTD), EC 4.2.1.42
   D-Galactarate -> 5-Dehydro-4-deoxy-D-glucarate + H2O  (cytosol)
   Genes: k79_75_33

65. 5-dehydro-4-deoxyglucarate aldolase (GLCRAL), EC 4.1.2.20
   5-Dehydro-4-deoxy-D-glucarate -> 2-Hydroxy-3-oxopropanoate + Pyruvate  (cytosol)

66. Tartronate semialdehyde reductase (TRSARr), EC 1.1.1.60
   2-Hydroxy-3-oxopropanoate + H+ + NADH <-> (R)-Glycerate + NAD+  (cytosol)
   Genes: k79_141_70

67. A-galactosidase (melibiose) (GALS3), EC 3.2.1.22
   H2O + Melibiose -> D-Galactose + D-Glucose  (cytosol)
   Genes: k79_100_35 or k79_68_3 or k79_9_10

68. Galactokinase (GALKr), EC 2.7.1.6
   ATP + D-Galactose <-> ADP + Alpha-D-Galactose 1-phosphate + H+  (cytosol)
   Genes: k79_17_47

69. Galactitol-1-phosphate dehydrogenase (GLTPD), EC 1.1.1.251
   Galactitol 1-phosphate + NAD+ <-> H+ + NADH + D-Tagatose 6-phosphate  (cytosol)

70. Phosphofructokinase (PFK_2), EC 2.7.1.11, 2.7.1.144, 2.7.1.56
   ATP + D-Tagatose 6-phosphate -> ADP + H+ + D-Tagatose 1,6-biphosphate  (cytosol)
   Genes: k79_132_38 or k79_141_85 or k79_40_4 or k79_59_17

71. Glucuronate isomerase (D-glucuronate) (GUI1), EC 5.3.1.12
   D-Glucuronate <-> D-Fructuronate  (cytosol)
   Genes: k79_75_35

72. Glucuronate isomerase (D-galacturonate) (GUI2), EC 5.3.1.12
   D-Galacturonate <-> D-Tagaturonate  (cytosol)
   Genes: k79_75_35

73. Tagaturonate reductase (TAGURr), EC 1.1.1.58
   D-Altronate + NAD+ <-> H+ + NADH + D-Tagaturonate  (cytosol)
   Genes: k79_75_34

74. Hydroxypyruvate reductase (NADH) (HPYRRx), EC 1.1.1.26, 1.1.1.29, 1.1.1.81
   H+ + Hydroxypyruvate + NADH -> (R)-Glycerate + NAD+  (cytosol)
   Genes: k79_11_40 or k79_51_3

75. Acetyl-CoA:hexanoate-CoA transferase (HXCT), EC 2.8.3.8
   Acetyl-CoA + Hexanoate (n-C6:0) -> Acetate + Hexanoyl-CoA (n-C6:0CoA)  (cytosol)

76. B-galactosidase (LACZ), EC 3.2.1.108, 3.2.1.23
   H2O + Lactose -> D-Galactose + D-Glucose  (cytosol)
   Genes: k79_112_40 or k79_52_1

77. B-galactosidase (LACZpp), EC 3.2.1.108, 3.2.1.23
   H2O + Lactose -> D-Galactose + D-Glucose  (periplasm)
   Genes: k79_22_42

78. Lactaldehyde dehydrogenase (LCADi), EC 1.2.1.22
   H2O + L-Lactaldehyde + NAD+ -> 2 H+ + L-Lactate + NADH  (cytosol)
   Genes: k79_104_64

79. Lacaldehyde reductase (S-propane-1,2-diol forming) (LCARS), EC 1.1.1.77
   H+ + L-Lactaldehyde + NADH <-> (S)-Propane-1,2-diol + NAD+  (cytosol)
   Genes: k79_104_64 or k79_41_18

80. 2-O-alpha-mannosyl-6-phosphate-D-glycerate hydrolase (MANPGH), EC 3.2.1.170
   H2O + 2(alpha-D-Mannosyl-6-phosphate)-D-glycerate -> (R)-Glycerate + D-Mannose 6-phosphate  (cytosol)
   Genes: k79_112_8

81. Mannose 6-phosphate phosphatase (MN6PP)
   H2O + D-Mannose 6-phosphate -> D-Mannose + Phosphate  (cytosol)
   Genes: k79_112_48 or k79_136_68 or k79_22_7 or k79_35_50

82. Hexokinase (D-mannose:ATP) (HEX4), EC 2.7.1.1, 2.7.1.7
   ATP + D-Mannose -> ADP + H+ + D-Mannose 6-phosphate  (cytosol)
   Genes: k79_141_23 or k79_68_21

83. Phosphomannomutase (PMANM), EC 5.4.2.8
   D-Mannose 1-phosphate <-> D-Mannose 6-phosphate  (cytosol)
   Genes: k79_15_8 or k79_63_66

84. 2-methylcitrate dehydratase (MCITD), EC 4.2.1.79
   2-Methylcitrate -> Cis-2-Methylaconitate + H2O  (cytosol)

85. 2-methylisocitrate dehydratase (MICITDr), EC 4.2.1.99
   Cis-2-Methylaconitate + H2O <-> Methylisocitrate  (cytosol)
   Genes: k79_109_42

86. Maltodextrin glucosidase (maltoheptaose) (MLTG5), EC 3.2.1.20
   H2O + Maltoheptaose -> D-Glucose + Maltohexaose  (cytosol)
   Genes: k79_19_27 or k79_9_10

87. Maltodextrin glucosidase (maltohexaose) (MLTG4), EC 3.2.1.20
   H2O + Maltohexaose -> D-Glucose + Maltopentaose  (cytosol)
   Genes: k79_19_27 or k79_9_10

88. Maltodextrin glucosidase (maltopentaose) (MLTG3), EC 3.2.1.20, 3.2.1.74
   H2O + Maltopentaose -> D-Glucose + Maltotetraose  (cytosol)
   Genes: k79_19_27 or k79_9_10

89. Maltodextrin glucosidase (maltotetraose) (MLTG2)
   H2O + Maltotetraose -> D-Glucose + Maltotriose  (cytosol)
   Genes: k79_19_27 or k79_63_102 or k79_9_10

90. Maltodextrin glucosidase (maltotriose) (MLTG1), EC 3.2.1.20
   H2O + Maltotriose -> D-Glucose + Maltose  (cytosol)
   Genes: k79_19_27 or k79_63_102 or k79_9_10

91. Maltose trehalose isomerase (MTI), EC 5.4.99.16
   Trehalose <-> Maltose  (cytosol)
   Genes: k79_136_26 or k79_41_14 or k79_84_3

92. Maltodextrin phosphorylase (maltopentaose) (MLTP1), EC 2.4.1.1
   Maltopentaose + Phosphate <-> D-Glucose 1-phosphate + Maltotetraose  (cytosol)
   Genes: k79_17_14

93. Maltodextrin phosphorylase (maltohexaose) (MLTP2), EC 2.4.1.1
   Maltohexaose + Phosphate <-> D-Glucose 1-phosphate + Maltopentaose  (cytosol)
   Genes: k79_17_14

94. Maltodextrin phosphorylase (maltoheptaose) (MLTP3), EC 2.4.1.1
   Maltoheptaose + Phosphate <-> D-Glucose 1-phosphate + Maltohexaose  (cytosol)
   Genes: k79_17_14

95. 2-Oxobutanoate formate lyase (OBTFL), EC 2.3.1.54
   2-Oxobutanoate + CoA -> Formate + Propanoyl-CoA  (cytosol)
   Genes: k79_35_46 or k79_35_47 or k79_73_15 or (k79_35_46 and k79_35_47)

96. Propanoyl-CoA: succinate CoA-transferase (PPCSCT), EC 2.8.3.1
   Propanoyl-CoA + Succinate -> Propionate (n-C3:0) + Succinyl-CoA  (cytosol)

97. Phosphate acetyltransferase (PTA2), EC 2.3.1.222, 2.3.1.8
   Phosphate + Propanoyl-CoA -> CoA + Propanoyl phosphate  (cytosol)
   Genes: k79_35_59 or k79_60_106

98. Phosphoglycolate phosphatase (PGLYCP), EC 3.1.3.18
   2-Phosphoglycolate + H2O -> Glycolate + Phosphate  (cytosol)
   Genes: k79_100_25 or k79_22_7 or k79_68_99

99. Propane-1,2-diol:NADP+ 1-oxidoreductase (PPDOy), EC 1.1.1
   H+ + D-Lactaldehyde + NADPH -> (R)-Propane-1,2-diol + NADP+  (cytosol)
   Genes: k79_134_9 or k79_53_10

100. Ribose 5-phosphate phosphatase (R5PPpp)
   H2O + Alpha-D-Ribose 5-phosphate -> Phosphate + D-Ribose  (periplasm)
   Genes: k79_104_55

101. Sucrose hydrolyzing enzyme (SUCR), EC 2.4.1.10, 2.4.1.4, 2.4.1.9, 3.2.1.10, 3.2.1.20, 3.2.1.26, 3.2.1.48
   H2O + Sucrose -> D-Fructose + D-Glucose  (cytosol)
   Genes: k79_100_24 or k79_128_29 or k79_136_26 or k79_19_27 or k79_22_6 or k79_31_4

102. D Tagatose 1 phosphate kinase (TAG1PK)
   ATP + D-Tagatose-1-phosphate -> ADP + 3 H+ + D-Tagatose 1,6-biphosphate  (cytosol)
   Genes: k79_33_4 or k79_40_4

103. L(+)-tartrate dehydratase (TARTD), EC 4.2.1.32
   L-tartrate -> H2O + Oxaloacetate  (cytosol)
   Genes: k79_60_108

104. Trehalose-6-phosphate hydrolase (TRE6PH), EC 3.2.1.122, 3.2.1.93
   H2O + Alpha,alpha'-Trehalose 6-phosphate -> D-Glucose 6-phosphate + D-Glucose  (cytosol)
   Genes: k79_19_27 or k79_41_14

105. Trehalose-phosphatase (TRE6PP), EC 3.1.3.12
   H2O + Alpha,alpha'-Trehalose 6-phosphate -> Phosphate + Trehalose  (cytosol)
   Genes: k79_141_88

106. UDPglucose 4-epimerase (UDPG4E), EC 5.1.3.2
   UDPglucose <-> UDPgalactose  (cytosol)
   Genes: k79_108_10 or k79_108_12 or k79_128_6 or k79_17_45

107. UDPglucose pyrophosphohydrolase (UDPGPpp), EC 3.6.1.45, 3.6.1.8, 3.6.1.9
   H2O + UDPglucose -> D-Glucose 1-phosphate + 2 H+ + UMP  (periplasm)
   Genes: k79_70_6

108. Uridine hydrolase (URIH), EC 3.2.2.3
   H2O + Uridine -> D-Ribose + Uracil  (cytosol)
   Genes: k79_22_24

109. Gamma-glutamyl-gamma aminobutyric acid dehydrogenase (GGGABADr), EC 1.2.1.-
   Gamma-glutamyl-gamma-butyraldehyde + H2O + NADP+ <-> Gamma-glutamyl-gamma aminobutyric acid + 2 H+ + NADPH  (cytosol)

110. Gamma-glutamyl-gamma-aminobutyric acid hydrolase (GGGABAH), EC 3.5.1.94
   Gamma-glutamyl-gamma aminobutyric acid + H2O -> 4-Aminobutanoate + L-Glutamate  (cytosol)

111. Gamma glutamyl putrescine synthase (GGPTRCS), EC 6.3.1.11
   ATP + L-Glutamate + Putrescine -> ADP + Gamma-glutamyl-putrescine + H+ + Phosphate  (cytosol)
   Genes: k79_60_100

112. Gamma glutamyl putrescine oxidase (GGPTRCO)
   Gamma-glutamyl-putrescine + H2O + O2 -> Gamma-glutamyl-gamma-butyraldehyde + Hydrogen peroxide + Ammonium  (cytosol)
   Genes: k79_103_6

113. Glycine transaminase (GLYTA), EC 2.6.1.4, 2.6.1.44
   L-Glutamate + Glyoxylate -> 2-Oxoglutarate + Glycine  (cytosol)
   Genes: k79_35_85